# Cardiolipin Biosynthesis CL(10:0/12:0/15:0/23:0) (SMP0598363)

Organism: Rattus norvegicus
Category: Metabolite Pathway / Metabolic
Propagated by homology from SMP0176529

## Description
Cardiolipin (CL) is an important component of the inner mitochondrial membrane where it constitutes about 20% of the total lipid composition. It is essential for the optimal function of numerous enzymes that are involved in mitochondrial energy metabolism (Wikipedia). Cardiolipin biosynthesis occurs mainly in the mitochondria, but there also exists an alternative synthesis route for CDP-diacylglycerol that takes place in the endoplasmic reticulum. This second route may supplement this pathway. All membrane-localized enzymes are coloured dark green in the image. First, dihydroxyacetone phosphate (or glycerone phosphate) from glycolysis is used by the cytosolic enzyme glycerol-3-phosphate dehydrogenase [NAD(+)] to synthesize sn-glycerol 3-phosphate. Second, the mitochondrial outer membrane enzyme glycerol-3-phosphate acyltransferase esterifies an acyl-group to the sn-1 position of sn-glycerol 3-phosphate to form 1-acyl-sn-glycerol 3-phosphate (lysophosphatidic acid or LPA). Third, the enzyme 1-acyl-sn-glycerol-3-phosphate acyltransferase converts LPA into phosphatidic acid (PA or 1,2-diacyl-sn-glycerol 3-phosphate) by esterifying an acyl-group to the sn-2 position of the glycerol backbone. PA is then transferred to the inner mitochondrial membrane to continue cardiolipin synthesis. Fourth, magnesium-dependent phosphatidate cytidylyltransferase catalyzes the conversion of PA into CDP-diacylglycerol. Fifth, CDP-diacylglycerol--glycerol-3-phosphate 3-phosphatidyltransferase synthesizes phosphatidylglycerophosphate (PGP). Sixth, phosphatidylglycerophosphatase and protein-tyrosine phosphatase dephosphorylates PGP to form phosphatidylglycerol (PG). Last, cardiolipin synthase catalyzes the synthesis of cardiolipin by transferring a phosphatidyl group from a second CDP-diacylglycerol to PG. It requires a divalent metal cation cofactor.

## References
PMID 15057822, PMID 22673903, PMID 15489334, PMID 15632090